# Degradation of aromatic compounds - Mycobacterium canettii CIPT 140070008
KEGG pathway mcv01220
Organism: Mycobacterium canettii CIPT 140070008 (Prokaryotes > Bacteria > Actinomycetota > Mycobacterium)
Genes are placed on KEGG's reference pathway by orthology. The organism may not use every step.
Class: Pathway map

Reactions:
* 2-Hydroxy-2,4-pentadienoate => 4-Hydroxy-2-oxopentanoate. 2-Hydroxy-2,4-pentadienoate + H2O <=> 4-Hydroxy-2-oxopentanoate (R02601, EC 4.2.1.80). Catalysed by 2-keto-4-pentenoate hydratase: mhpD (BN43_90034).
* 4-Hydroxy-2-oxopentanoate => Pyruvate + Acetaldehyde. Acetaldehyde + Pyruvate <=> 4-Hydroxy-2-oxopentanoate (R00750, EC 4.1.3.39). Catalysed by 4-hydroxy 2-oxovalerate aldolase: BN43_70136, hsaF (BN43_90032).
* Acetaldehyde => Acetyl-CoA. Acetaldehyde + CoA + NAD+ <=> Acetyl-CoA + NADH + H+ (R00228, EC 1.2.1.10). Catalysed by acetaldehyde dehydrogenase: hsaG (BN43_90033).
* trans-Cinnamate => cis-3-(3-Carboxyethenyl)-3,5-cyclohexadiene-1,2-diol. trans-Cinnamate + Oxygen + NADH + H+ <=> cis-3-(3-Carboxyethenyl)-3,5-cyclohexadiene-1,2-diol + NAD+ (R06783, EC 1.14.12.19). Catalysed by 3-phenylpropionate/trans-cinnamate dioxygenase ferredoxin reductase component: BN43_31010.
* 2-Carboxy-2,5-dihydro-5-oxofuran-2-acetate => 2-Oxo-2,3-dihydrofuran-5-acetate. 2-Carboxy-2,5-dihydro-5-oxofuran-2-acetate <=> 2-Oxo-2,3-dihydrofuran-5-acetate + CO2 (R03470, EC 4.1.1.44). Catalysed by 4-carboxymuconolactone decarboxylase: BN43_20207.
* 3,4-Dihydroxy-9,10-secoandrosta-1,3,5(10)-triene-9,17-dione => 3-Hydroxy-5,9,17-trioxo-4,5:9,10-disecoandrosta-1(10),2-dien-4-oate. 3,4-Dihydroxy-9,10-secoandrosta-1,3,5(10)-triene-9,17-dione + Oxygen <=> 3-Hydroxy-5,9,17-trioxo-4,5:9,10-disecoandrosta-1(10),2-dien-4-oate (R04597, EC 1.13.11.25). Catalysed by 3,4-dihydroxy-9,10-secoandrosta-1,3,5(10)-triene-9,17-dione 4,5-dioxygenase: hsaC (BN43_90069).
* 3-Hydroxy-5,9,17-trioxo-4,5:9,10-disecoandrosta-1(10),2-dien-4-oate => 3-[(3aS,4S,7aS)-7a-Methyl-1,5-dioxo-octahydro-1H-inden-4-yl]propanoate. 3-Hydroxy-5,9,17-trioxo-4,5:9,10-disecoandrosta-1(10),2-dien-4-oate + H2O <=> 3-[(3aS,4S,7aS)-7a-Methyl-1,5-dioxo-octahydro-1H-inden-4-yl]propanoate + (2Z,4Z)-2-Hydroxyhexa-2,4-dienoate (R09883, EC 3.7.1.17). Catalysed by 4,5:9,10-diseco-3-hydroxy-5,9,17-trioxoandrosta-1(10),2-diene-4-oate hydrolase: bphD (BN43_90070).
* Phenylpropanoate => cis-3-(Carboxy-ethyl)-3,5-cyclo-hexadiene-1,2-diol. Phenylpropanoate + Oxygen + NADH + H+ <=> cis-3-(Carboxy-ethyl)-3,5-cyclo-hexadiene-1,2-diol + NAD+ (R06782, EC 1.14.12.19). Catalysed by 3-phenylpropionate/trans-cinnamate dioxygenase ferredoxin reductase component: BN43_31010.
* 1-Hydroxymethylnaphthalene => 1-Naphthaldehyde. 1-Hydroxymethylnaphthalene + NAD+ <=> 1-Naphthaldehyde + NADH + H+ (R06917, EC 1.1.1.1). Catalysed by S-(hydroxymethyl)glutathione dehydrogenase / alcohol dehydrogenase: adhB (BN43_20196); alcohol dehydrogenase, propanol-preferring: adhA (BN43_31002).
* (2-Naphthyl)methanol => 2-Naphthaldehyde. (2-Naphthyl)methanol + NAD+ <=> 2-Naphthaldehyde + NADH + H+ (R06927, EC 1.1.1.1). Catalysed by S-(hydroxymethyl)glutathione dehydrogenase / alcohol dehydrogenase: adhB; alcohol dehydrogenase, propanol-preferring: adhA.
